138677.3 (emmamglass/Bacterial_Pathogens_GENRE_Database): Phenylalanine metabolism
Organism: Chlamydia pneumoniae J138
6 reactions and 5 genes.
The model file names no subsystems; reactions are grouped by the subsystem or pathway that their identifiers have in BiGG, VMH, KEGG or MetaCyc, so a group may be only a fragment of its pathway.
The model names genes by KEGG entries, such as noa:BKM31_19955. These are probably homologs, not this organism's own genes.

reaction | equation | compartment | EC | gene rule | PMID
rxn04601_c: 3-(3-Hydroxyphenyl)Propanoate,Nadh:Oxygen Oxidoreductase (2-Hydroxylating) | Dihydro-3-coumaric acid + NADH + O2 + H+ -> 2,3-Dihydroxyphenylpropanoate + H2O + NAD | cytosol | 1.14.13.127 | noa:BKM31_19955 | -
rxn04602_c: (2E)-3-(3-Hydroxyphenyl)Prop-2-Enoate,Nadh:Oxygen Oxidoreductase (2-Hydroxylating) | 3-Coumaric acid + NADH + O2 + H+ -> 2,3-dihydroxicinnamic acid + H2O + NAD | cytosol | 1.14.13.127 | noa:BKM31_19955 | -
rxn32389_c: 2-phenylacetamide amidohydrolase | 2-Phenylacetamide + H2O + H+ <-> NH3 + PACT | cytosol | 3.5.1.4 | lagg:B0E33_10030 | -
rxn30045_c: Phenylacetate-Coa Ligase | PACT + ATP + CoA -> Phenylacetyl-CoA + PPi + AMP + 2 H+ | cytosol | 6.2.1.30 | dalk:DSCA_28400 | -
rxn38254_c: Phenylalanine Transaminase | L-Glutamate + Phenylpyruvate <-> 2-Oxoglutarate + L-Phenylalanine | cytosol | 2.6.1.1, 2.6.1.5, 2.6.1.57 | cpn:CPn0740 | -
rxn01315_c: L-Phenylalanine,Tetrahydrobiopterin:Oxygen Oxidoreductase (4-Hydroxylating) | Tetrahydrobiopterin + O2 + L-Phenylalanine -> L-Tyrosine + Dihydrobiopterin + H2O | cytosol | 1.14.16.1 | ccz:CCALI_01261 | -

Genes: noa:BKM31_19955, ccz:CCALI_01261, dalk:DSCA_28400, lagg:B0E33_10030, cpn:CPn0740